Tetracycline biosynthesis in Salmonella enterica subsp. arizonae serovar 62:z4,z23:- str. RSK2980
Subsystem of Path2Models BMID000000141069, a genome-scale metabolic model of Salmonella enterica subsp. arizonae serovar 62:z4,z23:- str. RSK2980. It holds 1 reaction and 4 genes.
The model assigns no subsystems; reactions are grouped by the KEGG pathway of their KEGG reaction, so a group may be only a fragment of its pathway. Arrows are two-way because the pipeline did not curate directions.

1. Acetyl-CoA:carbon-dioxide ligase (ADP-forming), EC 6.4.1.2
   H(+) + malonyl-CoA(5-) + ADP + phosphate <=> acetyl-CoA(4-) + ATP + bicarbonate  (intracellular)
   Genes: SARI_00533 or SARI_02770 or SARI_04253 or SARI_04254

Genes: SARI_00533, SARI_02770, SARI_04253, SARI_04254